AGORA2 Bacillus atrophaeus C89: Transport, extracellular (part 2 of 2)
Organism: Bacillus atrophaeus C89
194 reactions and 200 genes.

- Glycine [extracellular space] + H+ [extracellular space] ⇌ Glycine [cytosol] + H+ [cytosol]. Glycine Reversible Transport via Proton Symport, encoded by 334727.3.1317_7.peg or 334727.3.1960_7.peg.
- Glycine [extracellular space] + Sodium [extracellular space] ⇌ Glycine [cytosol] + Sodium [cytosol]. glycine reversible transport via sodium symport, encoded by UY9_RS17710.
- H2O [extracellular space] ⇌ H2O [cytosol]. H2O Transport via Diffusion, no gene assigned.
- ATP [cytosol] + H2O [cytosol] + Protoheme [extracellular space] → ADP [cytosol] + H+ [cytosol] + Protoheme [cytosol] + phosphate [cytosol]. Heme transport via ABC system (EC 3.6.3.41), encoded by (UY9_RS16480 or UY9_RS12980) and UY9_RS16485 and (UY9_RS12970 or UY9_RS16490).
- ATP [cytosol] + H2O [cytosol] + hexanesulfonate [extracellular space] → ADP [cytosol] + H+ [cytosol] + hexanesulfonate [cytosol] + phosphate [cytosol]. hexanesulfonate transport via ABC system, encoded by UY9_RS13750 and UY9_RS13740 and UY9_RS13745.
- ATP [cytosol] + H2O [cytosol] + Hg2+ [cytosol] → ADP [cytosol] + H+ [cytosol] + Hg2+ [extracellular space] + phosphate [cytosol]. Mercury (Hg+2) ABC transporter, encoded by UY9_RS09560 or UY9_RS09555 or UY9_RS11200.
- L-histidine [cytosol] ⇌ L-histidine [extracellular space]. Transport of L-Histidine by Y+ Transporter, encoded by 334727.3.1385_16.peg.
- 4-Amino-5-hydroxymethyl-2-methylpyrimidine [extracellular space] + ATP [cytosol] + H2O [cytosol] → 4-Amino-5-hydroxymethyl-2-methylpyrimidine [cytosol] + ADP [cytosol] + H+ [cytosol] + phosphate [cytosol]. Hydroxymethylpyrimidine transport via ABC, encoded by 334727.3.2446_26.peg or 334727.3.2447_29.peg or 334727.3.2448_28.peg.
- Hypoxanthine [extracellular space] ⇌ Hypoxanthine [cytosol]. Hypoxanthine Transport, encoded by UY9_RS00475.
- H+ [extracellular space] + L-isoleucine [extracellular space] ⇌ H+ [cytosol] + L-isoleucine [cytosol]. L-isoleucine reversible transport via proton symport, encoded by UY9_RS00730.
- L-isoleucine [extracellular space] + Sodium [extracellular space] → L-isoleucine [cytosol] + Sodium [cytosol]. Transport of L-Isoleucine  via Sodium Symport, encoded by 334727.3.162_27.peg.
- H+ [extracellular space] + myo-inositol [extracellular space] ⇌ H+ [cytosol] + myo-inositol [cytosol]. Transport of Inositol via Proton Symport (EC 2.6.1.42), encoded by (UY9_RS17150 or UY9_RS06440) or UY9_RS06495.
- ATP [cytosol] + H2O [cytosol] + Isethionic acid [extracellular space] → ADP [cytosol] + H+ [cytosol] + Isethionic acid [cytosol] + phosphate [cytosol]. isethionate transport via ABC system, encoded by UY9_RS13750 and UY9_RS13740 and UY9_RS13745.
- Isoniazid [extracellular space] ⇌ Isoniazid [cytosol]. Isoniazid permease, no gene assigned.
- H+ [extracellular space] + Lactulose [extracellular space] ⇌ H+ [cytosol] + Lactulose [cytosol]. Lactulose transport via proton symport, no gene assigned.
- ATP [cytosol] + H2O [cytosol] + Lactose [extracellular space] → ADP [cytosol] + H+ [cytosol] + Lactose [cytosol] + phosphate [cytosol]. lactose transport via ABC system (import), encoded by UY9_RS16735 and UY9_RS16730 and UY9_RS16725.
- L-cysteate(1-) [extracellular space] + ATP [cytosol] + H2O [cytosol] → L-cysteate(1-) [cytosol] + ADP [cytosol] + H+ [cytosol] + phosphate [cytosol]. L-cysteate transport via ABC system, encoded by UY9_RS13750 and UY9_RS13745 and UY9_RS13740.
- H+ [extracellular space] + L-leucine [extracellular space] ⇌ H+ [cytosol] + L-leucine [cytosol]. L-leucine reversible transport via proton symport, encoded by UY9_RS00730.
- L-leucine [extracellular space] + Sodium [extracellular space] → L-leucine [cytosol] + Sodium [cytosol]. Transport of L-Leucine via Sodium Symport, encoded by 334727.3.162_27.peg.
- H+ [extracellular space] + L-lysine [cytosol] → H+ [cytosol] + L-lysine [extracellular space]. L-lysine transport out via proton antiport (cytoplasm to extracellular), encoded by UY9_RS12720 or UY9_RS14650.
- H+ [extracellular space] + L-lactate [extracellular space] ⇌ H+ [cytosol] + L-lactate [cytosol]. L-Lactate Reversible Transport via Proton Symport, encoded by WP_003328026.1 or UY9_RS09250 or UY9_RS14635.
- L-malate [extracellular space] + Sodium [extracellular space] ⇌ L-malate [cytosol] + Sodium [cytosol]. na1[c]/malate symporter, encoded by UY9_RS16455.
- H+ [extracellular space] + L-malate [extracellular space] ⇌ H+ [cytosol] + L-malate [cytosol]. L-malate reversible transport via proton symport, encoded by UY9_RS16455.
- ATP [cytosol] + H2O [cytosol] + Maltohexaose [extracellular space] → ADP [cytosol] + H+ [cytosol] + Maltohexaose [cytosol] + phosphate [cytosol]. maltohexaose transport via ABC system, encoded by UY9_RS14530.
- ATP [cytosol] + H2O [cytosol] + maltotriose [extracellular space] → ADP [cytosol] + H+ [cytosol] + maltotriose [cytosol] + phosphate [cytosol]. Maltotriose transport via ABC system (EC 3.6.3), encoded by UY9_RS14530 and unknown genes.
- ATP [cytosol] + H2O [cytosol] + Maltose [extracellular space] → ADP [cytosol] + H+ [cytosol] + Maltose [cytosol] + phosphate [cytosol]. maltose transport via ABC system (EC 3.6.3.19), encoded by UY9_RS14530 or (UY9_RS10025 or UY9_RS06965) or (UY9_RS16735 and UY9_RS16730 and UY9_RS16725).
- Maltose [extracellular space] + Phosphoenolpyruvate [cytosol] → Maltose 6-phosphate [cytosol] + Pyruvate [cytosol]. maltose transport via PEP:Pyr PTS, encoded by unknown gene and UY9_RS11165 and UY9_RS17935 and UY9_RS17935.
- 2 H+ [extracellular space] + L-malate [extracellular space] → 2 H+ [cytosol] + L-malate [cytosol]. Malate transport via proton symport (2 H), encoded by UY9_RS15495.
- ATP [cytosol] + H2O [cytosol] + mannotriose (beta-1,4) [extracellular space] → ADP [cytosol] + H+ [cytosol] + mannotriose (beta-1,4) [cytosol] + phosphate [cytosol]. mannotriose transport via ABC transporter, no gene assigned.
- H+ [extracellular space] + Melibiose [extracellular space] ⇌ H+ [cytosol] + Melibiose [cytosol]. Melibiose transport in via symport, reversible, encoded by UY9_RS11995.
- ATP [cytosol] + H2O [cytosol] + L-methionyl-L-alanine [extracellular space] → ADP [cytosol] + H+ [cytosol] + L-methionyl-L-alanine [cytosol] + phosphate [cytosol]. L-methionyl-L-alanine transport via ABC system, encoded by (UY9_RS12435 or UY9_RS11660 or UY9_RS12485) or (UY9_RS11690 or UY9_RS12470 or UY9_RS12445) or (UY9_RS12440 or UY9_RS11685) or (UY9_RS12480 or UY9_RS12455).
- ATP [cytosol] + H2O [cytosol] + D-Methionine [extracellular space] → ADP [cytosol] + H+ [cytosol] + D-Methionine [cytosol] + phosphate [cytosol]. D-methionine transport via ABC system, encoded by UY9_RS09945 and unknown gene and (UY9_RS13610 or UY9_RS09950 or WP_003327018.1 or WP_004430029.1).
- ATP [cytosol] + H2O [cytosol] + L-Methionine Sulfoxide [extracellular space] → ADP [cytosol] + H+ [cytosol] + L-Methionine Sulfoxide [cytosol] + phosphate [cytosol]. L-methionine S-oxide transport via ABC system, encoded by unknown gene and (UY9_RS13610 or UY9_RS09950 or WP_003327018.1 or WP_004430029.1) and UY9_RS09945.
- ATP [cytosol] + H2O [cytosol] + L-methionine-R-sulfoxide [extracellular space] → ADP [cytosol] + H+ [cytosol] + L-methionine-R-sulfoxide [cytosol] + phosphate [cytosol]. L-methionine R-oxide transport via ABC system, encoded by UY9_RS09945 and (UY9_RS09950 or UY9_RS13610 or WP_004430029.1 or WP_003327018.1) and unknown gene.
- ATP [cytosol] + H2O [cytosol] + L-methionine [extracellular space] → ADP [cytosol] + H+ [cytosol] + L-methionine [cytosol] + phosphate [cytosol]. L-methionine transport via ABC system, encoded by 334727.3.2102_23.peg or 334727.3.2103_24.peg or 334727.3.2104_25.peg or 334727.3.2897_25.peg or 334727.3.3554_23.peg or 334727.3.65_23.peg.
- H+ [extracellular space] + L-methionine [extracellular space] ⇌ H+ [cytosol] + L-methionine [cytosol]. L-methionine reversible transport via proton symport, encoded by 334727.3.3959.peg.
- Menaquinone 8 [cytosol] ⇌ Menaquinone 8 [extracellular space]. Menaquinone Secretion/ Uptake (Menaquinone 8), no gene assigned.
- D-Mannitol [extracellular space] + Phosphoenolpyruvate [cytosol] → D-Mannitol 1-phosphate [cytosol] + Pyruvate [cytosol]. mannitol transport via PEP:Pyr PTS, encoded by unknown gene and (UY9_RS15240 or UY9_RS15245) and UY9_RS11165 and UY9_RS15245 and (UY9_RS15240 or UY9_RS15245).
- ATP [cytosol] + H2O [cytosol] + Mn2+ [extracellular space] → ADP [cytosol] + H+ [cytosol] + Mn2+ [cytosol] + phosphate [cytosol]. manganese transport via ABC system (EC 3.6.3.35), encoded by UY9_RS00110 and UY9_RS00115 and UY9_RS00125 and UY9_RS00120.
- H+ [extracellular space] + Mn2+ [extracellular space] → H+ [cytosol] + Mn2+ [cytosol]. manganese transport in via proton symport, encoded by UY9_RS15440.
- ATP [cytosol] + H2O [cytosol] + Molybdate [extracellular space] → ADP [cytosol] + H+ [cytosol] + Molybdate [cytosol] + phosphate [cytosol]. molybdate transport via ABC system (EC 3.6.3.29), encoded by UY9_RS09630.
- ATP [cytosol] + H2O [cytosol] + 3-(n-Morpholino)Propanesulfonic Acid [extracellular space] → ADP [cytosol] + H+ [cytosol] + 3-(n-Morpholino)Propanesulfonic Acid [cytosol] + phosphate [cytosol]. MOPS transport via ABC system, encoded by UY9_RS13750 and UY9_RS13745 and UY9_RS13740.
- ATP [cytosol] + H2O [cytosol] + methanesulfonate [extracellular space] → ADP [cytosol] + H+ [cytosol] + methanesulfonate [cytosol] + phosphate [cytosol]. methanesulfonate transport via ABC system (periplasm), encoded by UY9_RS13740 and UY9_RS13745 and UY9_RS13750.
- Nicotinate [extracellular space] → Nicotinate [cytosol]. Uptake of Nicotinic Acid, encoded by 334727.3.1236.peg or 334727.3.3090.peg.
- H+ [extracellular space] + Sodium [cytosol] → H+ [cytosol] + Sodium [extracellular space]. sodium transport out via proton antiport, encoded by UY9_RS13215 or (AAHT65_RS02605 or UY9_RS09600 or UY9_RS12340) or ((UY9_RS09600 or AAHT65_RS02605 or UY9_RS12340) and (WP_003325561.1 or WP_003327783.1 or UY9_RS13295)).
- Ammonium [extracellular space] ⇌ Ammonium [cytosol]. Transport of Ammonium ion (EC 3.2.1.18), no gene assigned.
- H+ [extracellular space] + Nitrate [extracellular space] → H+ [cytosol] + Nitrate [cytosol]. nitrate transport in via proton symport, encoded by UY9_RS14785.
- Nitrite [cytosol] + Nitrate [extracellular space] → Nitrite [extracellular space] + Nitrate [cytosol]. nitrate transport in via nitrite antiport, encoded by 334727.3.1624_9.peg or 334727.3.3131_9.peg.
- O2 [extracellular space] → O2 [cytosol]. O2 transport in via diffusion, no gene assigned.
- H+ [extracellular space] + octadecanoate (n-C18:0) [extracellular space] → H+ [cytosol] + octadecanoate (n-C18:0) [cytosol]. Octadecanoate transport via proton symport, no gene assigned.
- oxalate(2-) [cytosol] → oxalate(2-) [extracellular space]. Oxalate secretion by diffusion, no gene assigned.
- ATP [cytosol] + H2O [cytosol] + Lead [cytosol] → ADP [cytosol] + H+ [cytosol] + Lead [extracellular space] + phosphate [cytosol]. Lead (Pb+2) ABC transporter, encoded by UY9_RS09560 or UY9_RS09555 or UY9_RS11200.
- Pimelate [extracellular space] ⇌ Pimelate [cytosol]. pimelate transport via diffusion, reversible, no gene assigned.
- ATP [cytosol] + H2O [cytosol] + phosphate [extracellular space] → ADP [cytosol] + H+ [cytosol] + 2 phosphate [cytosol]. phosphate transport via ABC system (EC 3.6.3.27), encoded by UY9_RS02420 and (UY9_RS02445 or UY9_RS02435) and UY9_RS02430 and UY9_RS02425.
- H+ [extracellular space] + phosphate [extracellular space] → H+ [cytosol] + phosphate [cytosol]. PIt6b irreversible, encoded by UY9_RS11745.
- 3 Sodium [extracellular space] + phosphate [extracellular space] → 3 Sodium [cytosol] + phosphate [cytosol]. PIt7ir, encoded by UY9_RS02215.
- Sodium [extracellular space] + (R)-Pantothenate [extracellular space] → Sodium [cytosol] + (R)-Pantothenate [cytosol]. Pantothenate sodium symporter, encoded by 334727.3.3116_1.peg or 334727.3.3569_1.peg.
- H+ [cytosol] + Diphosphate [cytosol] → H+ [extracellular space] + Diphosphate [extracellular space]. Diphosphate export via proton symport, encoded by UY9_RS11745.
- ATP [cytosol] + H2O [cytosol] + L-proline [extracellular space] → ADP [cytosol] + H+ [cytosol] + phosphate [cytosol] + L-proline [cytosol]. L-proline transport via ABC system, encoded by UY9_RS18780 or UY9_RS18775.
- Sodium [extracellular space] + L-proline [extracellular space] ⇌ Sodium [cytosol] + L-proline [cytosol]. proline transporter, encoded by UY9_RS16920 or UY9_RS14715.
- H+ [extracellular space] + Riboflavin [extracellular space] ⇌ H+ [cytosol] + Riboflavin [cytosol]. riboflavin transport in via proton symport reversible, encoded by UY9_RS03795.
- ATP [cytosol] + H2O [cytosol] + Riboflavin [extracellular space] → ADP [cytosol] + H+ [cytosol] + phosphate [cytosol] + Riboflavin [cytosol]. Riboflavin Transport (ATP Dependent), encoded by 334727.3.790.peg.
- Phosphoenolpyruvate [cytosol] + Salicin [extracellular space] → Pyruvate [cytosol] + Salicin 6-phosphate [cytosol]. salicin transport via PEP:Pyr PTS, encoded by unknown gene and UY9_RS11165 and UY9_RS06690 and UY9_RS06690 and UY9_RS06690.
- L-Sorbitol (iMM904) [extracellular space] ⇌ L-Sorbitol (iMM904) [cytosol]. L-sorbitol transport via passive diffusion, encoded by UY9_RS17210.
- Phosphoenolpyruvate [cytosol] + D-glucitol [extracellular space] → Pyruvate [cytosol] + D-Sorbitol 6-phosphate [cytosol]. D sorbitol transport via PEPPyr PTS, encoded by unknown genes and UY9_RS11165 and unknown genes.
- H+ [extracellular space] + D-glucitol [extracellular space] ⇌ H+ [cytosol] + D-glucitol [cytosol]. D sorbitol transport in via proton symport, encoded by UY9_RS17210.
- H+ [extracellular space] + L-serine [extracellular space] ⇌ H+ [cytosol] + L-serine [cytosol]. L-serine reversible transport via proton symport, encoded by UY9_RS06320 or UY9_RS09280.
- H+ [extracellular space] + sulfate [extracellular space] ⇌ H+ [cytosol] + sulfate [cytosol]. sulfate transport in via proton symport, encoded by UY9_RS19860 or (UY9_RS13890 or UY9_RS09040).
- ATP [cytosol] + H2O [cytosol] + Stachyose [extracellular space] → ADP [cytosol] + H+ [cytosol] + phosphate [cytosol] + Stachyose [cytosol]. stachyose transport via ABC system (import), no gene assigned.
- 2 H+ [extracellular space] + Succinate [extracellular space] → 2 H+ [cytosol] + Succinate [cytosol]. succinate transport via proton symport (2 H), encoded by UY9_RS15495.
- H+ [extracellular space] + Succinate [extracellular space] ⇌ H+ [cytosol] + Succinate [cytosol]. succinate transport via proton symport, no gene assigned.
- Phosphoenolpyruvate [cytosol] + Sucrose [extracellular space] → Pyruvate [cytosol] + Sucrose 6-phosphate [cytosol]. sucrose transport via PEP:Pyr PTS (EC 2.7.1.69), encoded by unknown gene and (UY9_RS07180 or UY9_RS07395) and UY9_RS11165 and (UY9_RS07395 or UY9_RS07180).
- ATP [cytosol] + H2O [cytosol] + sulfoacetate [extracellular space] → ADP [cytosol] + H+ [cytosol] + phosphate [cytosol] + sulfoacetate [cytosol]. sulfoacetate transport via ABC system, encoded by UY9_RS13750 and UY9_RS13740 and UY9_RS13745.
- ATP [cytosol] + H2O [cytosol] + Taurine [extracellular space] → ADP [cytosol] + H+ [cytosol] + phosphate [cytosol] + Taurine [cytosol]. taurine transport via ABC system (EC 3.6.3.36), encoded by UY9_RS13750 and UY9_RS13740 and UY9_RS13745.
- ATP [cytosol] + H2O [cytosol] + Thiamin [extracellular space] → ADP [cytosol] + H+ [cytosol] + phosphate [cytosol] + Thiamin [cytosol]. thiamine transport via ABC system, encoded by 334727.3.43_24.peg or 334727.3.44_25.peg.
- Phosphoenolpyruvate [cytosol] + Trehalose [extracellular space] → Pyruvate [cytosol] + alpha,alpha-Trehalose 6-phosphate [cytosol]. trehalose transport via PEP:Pyr PTS (EC 2.7.1.69), encoded by UY9_RS11165 and UY9_RS17715 and UY9_RS17715 and unknown gene.
- H+ [extracellular space] + L-tryptophan [extracellular space] ⇌ H+ [cytosol] + L-tryptophan [cytosol]. L-tryptophan reversible transport via proton symport, encoded by 334727.3.2797_18.peg.
- H+ [extracellular space] + uracil [extracellular space] → H+ [cytosol] + uracil [cytosol]. uracil transport in via proton symport, encoded by UY9_RS19910.
- H+ [extracellular space] + L-valine [extracellular space] ⇌ H+ [cytosol] + L-valine [cytosol]. L-valine reversible transport via proton symport, encoded by UY9_RS00730.
- Sodium [extracellular space] + L-valine [extracellular space] → Sodium [cytosol] + L-valine [cytosol]. L-Valine Transport in via Sodium Symport, encoded by 334727.3.162_27.peg.
- H+ [extracellular space] + Xanthine [extracellular space] → H+ [cytosol] + Xanthine [cytosol]. xanthine transport in via proton symport, encoded by 334727.3.895.peg.
- ATP [cytosol] + H2O [cytosol] + aldehydo-D-xylose [extracellular space] → ADP [cytosol] + H+ [cytosol] + phosphate [cytosol] + aldehydo-D-xylose [cytosol]. D-xylose transport via ABC system, no gene assigned.
- aldehydo-D-xylose [extracellular space] ⇌ aldehydo-D-xylose [cytosol]. D-Xylose Reversible Transport, encoded by UY9_RS09305.
- ATP [cytosol] + H2O [cytosol] + Zinc [extracellular space] → ADP [cytosol] + H+ [cytosol] + phosphate [cytosol] + Zinc [cytosol]. zinc transport via ABC system (EC 3.6.3.5), encoded by UY9_RS14525 and unknown gene and UY9_RS14535.
- Chloride [extracellular space] ⇌ Chloride [cytosol]. Major Facilitator(MFS) TCDB:2.A.1.14.6, no gene assigned.
- 7-Aminoclonazepam [extracellular space] ⇌ 7-Aminoclonazepam [cytosol]. 7-Aminoclonazepam transport, reversible, hypothetical reaction, no gene assigned.
- 7-Amino Nitrozepam [extracellular space] ⇌ 7-Amino Nitrozepam [cytosol]. 7-Amino Nitrozepam transport, reversible, hypothetical reaction, no gene assigned.
- Chloramphenicol [extracellular space] ⇌ Chloramphenicol [cytosol]. Chloramphenicol transport, reversible, hypothetical reaction, no gene assigned.
- Clonazepam [extracellular space] ⇌ Clonazepam [cytosol]. Clonazepam transport, reversible, hypothetical reaction, no gene assigned.
- Nitrosochloramphenicol [extracellular space] ⇌ Nitrosochloramphenicol [cytosol]. Nitrosochloramphenicol transport, reversible, hypothetical reaction, no gene assigned.
- Nitrazepam, Benzalin, Neozepam [extracellular space] ⇌ Nitrazepam, Benzalin, Neozepam [cytosol]. Nitrazepam transport, reversible, hypothetical reaction, no gene assigned.
- ATP [cytosol] + Cu2+ [extracellular space] + H2O [cytosol] → ADP [cytosol] + Cu2+ [cytosol] + H+ [cytosol] + phosphate [cytosol]. Copper transport via ABC system (EC 3.6.3.4), encoded by UY9_RS11200 or UY9_RS09560 or UY9_RS09555.
- ATP [cytosol] + Cu2+ [cytosol] + H2O [cytosol] → ADP [cytosol] + Cu2+ [extracellular space] + H+ [cytosol] + phosphate [cytosol]. Copper export via ATPase (EC 3.6.3, 3.6.3.4), encoded by UY9_RS09560 or UY9_RS09555 or UY9_RS11200.
- D-Glutamate [extracellular space] + H+ [cytosol] + D-Mannose [cytosol] ⇌ D-Glutamate [cytosol] + H+ [extracellular space] + D-Mannose [extracellular space]. glucose/mannose:H+ permease, encoded by UY9_RS13870.
- D-Mannose [extracellular space] + Phosphoenolpyruvate [cytosol] → D-Mannose 6-phosphate [cytosol] + Pyruvate [cytosol]. D-mannose transport via PEP:Pyr PTS, encoded by UY9_RS15965 and UY9_RS15965 and UY9_RS11165 and UY9_RS15965 and unknown gene.
- H+ [extracellular space] + D-Mannose [extracellular space] ⇌ H+ [cytosol] + D-Mannose [cytosol]. D-mannose transport in via proton symport reversible, encoded by UY9_RS13870.
- Fumarate [cytosol] ⇌ Fumarate [extracellular space]. Fumarate transport via diffusion, encoded by UY9_RS15480.
- Fumarate [extracellular space] + 2 H+ [extracellular space] → Fumarate [cytosol] + 2 H+ [cytosol]. Fumarate transport via proton symport (2 H), encoded by UY9_RS15495.
- potassium [extracellular space] ⇌ potassium [cytosol]. potassium transport via uniport reversible (facilitated diffusion), no gene assigned.
- H+ [extracellular space] + potassium [cytosol] → H+ [cytosol] + potassium [extracellular space]. potassium proton antiporter irreversible, encoded by UY9_RS11375 or UY9_RS10830 or (UY9_RS10835 or UY9_RS07130 or UY9_RS20420).
- ATP [cytosol] + H2O [cytosol] + magnesium [extracellular space] → ADP [cytosol] + H+ [cytosol] + magnesium [cytosol] + phosphate [cytosol]. magnesium transport via ABC system (EC 3.6.3.2), no gene assigned.
- magnesium [cytosol] ⇌ magnesium [extracellular space]. magnesium transport in/out via permease (no H+), encoded by (WP_003327359.1 or WP_003325425.1) or (UY9_RS17840 or UY9_RS02545 or WP_004430503.1).
- ATP [cytosol] + H2O [cytosol] + D-ribose [cytosol] → ADP [cytosol] + H+ [cytosol] + phosphate [cytosol] + D-ribose [extracellular space]. D-ribose transport out via ABC system, encoded by UY9_RS08410 and UY9_RS08400 and UY9_RS08405 and UY9_RS08415.
- ATP [cytosol] + H2O [cytosol] + D-ribose [extracellular space] → ADP [cytosol] + H+ [cytosol] + phosphate [cytosol] + D-ribose [cytosol]. D-ribose transport via ABC system (EC 3.6.3.17), encoded by UY9_RS08405 and UY9_RS08415 and UY9_RS08410 and UY9_RS08400.